Pathway: Metabolic pathways - Waddlia chondrophila (part 2 of 4)
KEGG pathway wch01100
Organism: Waddlia chondrophila (Prokaryotes > Bacteria > Chlamydiota > Waddlia)
Derived from the reference map by orthology, which does not show that the pathway is active here.

## C10-C20 isoprenoid biosynthesis, bacteria (module M00364, complete in this genome)
Step 1: Dimethylallyl diphosphate + Isopentenyl diphosphate <=> Geranyl diphosphate. Dimethylallyl diphosphate + Isopentenyl diphosphate <=> Diphosphate + Geranyl diphosphate (R01658, EC 2.5.1.1). Catalysed by geranylgeranyl diphosphate synthase, type II: ispA (wcw_0012), crtE (wcw_1169).
Step 2: Geranyl diphosphate + Isopentenyl diphosphate <=> trans,trans-Farnesyl diphosphate. Geranyl diphosphate + Isopentenyl diphosphate <=> Diphosphate + trans,trans-Farnesyl diphosphate (R02003, EC 2.5.1.10). Catalysed by geranylgeranyl diphosphate synthase, type II: ispA, crtE.
Step 3: trans,trans-Farnesyl diphosphate + Isopentenyl diphosphate <=> Geranylgeranyl diphosphate. trans,trans-Farnesyl diphosphate + Isopentenyl diphosphate <=> Diphosphate + Geranylgeranyl diphosphate (R02061, EC 2.5.1.29). Catalysed by geranylgeranyl diphosphate synthase, type II: ispA, crtE.

## Proline biosynthesis, glutamate => proline (module M00015, complete in this genome)
Step 1: L-Glutamate <=> L-Glutamyl 5-phosphate. ATP + L-Glutamate <=> ADP + L-Glutamyl 5-phosphate (R00239, EC 2.7.2.11). Catalysed by glutamate 5-kinase: proB (wcw_1452).
Step 2: L-Glutamyl 5-phosphate <=> L-Glutamate 5-semialdehyde. L-Glutamate 5-semialdehyde + Orthophosphate + NADP+ <=> L-Glutamyl 5-phosphate + NADPH + H+ (R03313, EC 1.2.1.41). Catalysed by glutamate-5-semialdehyde dehydrogenase: proA (wcw_1453).
Step 3: L-Glutamate 5-semialdehyde <=> (S)-1-Pyrroline-5-carboxylate. L-Glutamate 5-semialdehyde <=> (S)-1-Pyrroline-5-carboxylate + H2O (R03314). Non-enzymatic.
Step 4: (S)-1-Pyrroline-5-carboxylate <=> L-Proline. L-Proline + NADP+ <=> (S)-1-Pyrroline-5-carboxylate + NADPH + H+ (R01251, EC 1.5.1.2). Catalysed by pyrroline-5-carboxylate reductase: proC (wcw_1454).

## Phosphatidylcholine (PC) biosynthesis, PE => PC (module M00091, complete in this genome)
Step 1: Phosphatidylethanolamine <=> Phosphatidyl-N-methylethanolamine. S-Adenosyl-L-methionine + Phosphatidylethanolamine <=> S-Adenosyl-L-homocysteine + Phosphatidyl-N-methylethanolamine (R02056, EC 2.1.1.17). Catalysed by phosphatidylethanolamine/phosphatidyl-N-methylethanolamine N-methyltransferase: wcw_1069.
Step 2: Phosphatidyl-N-methylethanolamine <=> Phosphatidyl-N-dimethylethanolamine. S-Adenosyl-L-methionine + Phosphatidyl-N-methylethanolamine <=> S-Adenosyl-L-homocysteine + Phosphatidyl-N-dimethylethanolamine (R03424, EC 2.1.1.71). Catalysed by phosphatidylethanolamine/phosphatidyl-N-methylethanolamine N-methyltransferase: wcw_1069.
Step 3: Phosphatidyl-N-dimethylethanolamine <=> Phosphatidylcholine. S-Adenosyl-L-methionine + Phosphatidyl-N-dimethylethanolamine <=> S-Adenosyl-L-homocysteine + Phosphatidylcholine (R01320, EC 2.1.1.71). Catalysed by phosphatidylethanolamine/phosphatidyl-N-methylethanolamine N-methyltransferase: wcw_1069.

## Phosphatidylethanolamine (PE) biosynthesis, PA => PS => PE (module M00093, complete in this genome)
Step 1: Phosphatidate <=> CDP-diacylglycerol. CTP + Phosphatidate <=> Diphosphate + CDP-diacylglycerol (R01799, EC 2.7.7.41). Catalysed by phosphatidate cytidylyltransferase: cdsA (wcw_0313).
Step 2: CDP-diacylglycerol <=> Phosphatidylserine. CDP-diacylglycerol + L-Serine <=> CMP + Phosphatidylserine (R01800, EC 2.7.8.8). Catalysed by CDP-diacylglycerol---serine O-phosphatidyltransferase: pssA (wcw_0492).
Step 3: Phosphatidylserine <=> Phosphatidylethanolamine. Phosphatidylserine <=> Phosphatidylethanolamine + CO2 (R02055, EC 4.1.1.65). Catalysed by phosphatidylserine decarboxylase: psdD (wcw_0108).

## Proline degradation, proline => glutamate (module M00970, complete in this genome)
Step 1: L-Proline <=> (S)-1-Pyrroline-5-carboxylate. L-Proline + Quinone <=> (S)-1-Pyrroline-5-carboxylate + Hydroquinone (R01253, EC 1.5.5.2). Catalysed by RHH-type transcriptional regulator, proline utilization regulon repressor / proline dehydrogenase / delta 1-pyrroline-5-carboxylate dehydrogenase: putA (wcw_1846).
Step 2: (S)-1-Pyrroline-5-carboxylate <=> L-Glutamate 5-semialdehyde. L-Glutamate 5-semialdehyde <=> (S)-1-Pyrroline-5-carboxylate + H2O (R03314). Non-enzymatic.
Step 3: L-Glutamate 5-semialdehyde <=> L-Glutamate. L-Glutamate 5-semialdehyde + NADP+ + H2O <=> L-Glutamate + NADPH + H+ (R13148, EC 1.2.1.88). Catalysed by RHH-type transcriptional regulator, proline utilization regulon repressor / proline dehydrogenase / delta 1-pyrroline-5-carboxylate dehydrogenase: putA.

## UDP-GlcA/GalA biosynthesis, UDP-Glc => UDP-GlcA => UDP-GalA (module M00999, complete in this genome)
Step 1: UDP-glucose <=> UDP-glucuronate. UDP-glucose + H2O + 2 NAD+ <=> UDP-glucuronate + 2 NADH + 2 H+ (R00286, EC 1.1.1.22). Catalysed by UDPglucose 6-dehydrogenase: ugd (wcw_1168).
Step 2: UDP-glucuronate <=> UDP-D-galacturonate (R01385, EC 5.1.3.6). Catalysed by UDP-glucuronate 4-epimerase: wcaG (wcw_1836).

## beta-Oxidation (module M00087, partly present)
Step 1: Palmitoyl-CoA <=> trans-Hexadec-2-enoyl-CoA. Reaction R01279. No gene is listed for this step.
Step 2: trans-Hexadec-2-enoyl-CoA <=> (S)-3-Hydroxyhexadecanoyl-CoA. (S)-3-Hydroxyhexadecanoyl-CoA <=> trans-Hexadec-2-enoyl-CoA + H2O (R04738, EC 4.2.1.17). Catalysed by 3-hydroxyacyl-CoA dehydrogenase / enoyl-CoA hydratase / 3-hydroxybutyryl-CoA epimerase: fadB (wcw_1274).
Step 3: (S)-3-Hydroxyhexadecanoyl-CoA <=> 3-Oxopalmitoyl-CoA. (S)-3-Hydroxyhexadecanoyl-CoA + NAD+ <=> 3-Oxopalmitoyl-CoA + NADH + H+ (R04737, EC 1.1.1.35). Catalysed by 3-hydroxyacyl-CoA dehydrogenase / enoyl-CoA hydratase / 3-hydroxybutyryl-CoA epimerase: fadB.
Step 4: 3-Oxopalmitoyl-CoA <=> Tetradecanoyl-CoA + Acetyl-CoA. Tetradecanoyl-CoA + Acetyl-CoA <=> CoA + 3-Oxopalmitoyl-CoA (R03991, EC 2.3.1.16). Catalysed by acetyl-CoA acyltransferase: fadA (wcw_1275).
Step 5: Tetradecanoyl-CoA <=> trans-Tetradec-2-enoyl-CoA. Reaction R03990. No gene is listed for this step.
Step 6: trans-Tetradec-2-enoyl-CoA <=> (S)-3-Hydroxytetradecanoyl-CoA. (S)-3-Hydroxytetradecanoyl-CoA <=> trans-Tetradec-2-enoyl-CoA + H2O (R04740, EC 4.2.1.17). Catalysed by 3-hydroxyacyl-CoA dehydrogenase / enoyl-CoA hydratase / 3-hydroxybutyryl-CoA epimerase: fadB.
Step 7: (S)-3-Hydroxytetradecanoyl-CoA <=> 3-Oxotetradecanoyl-CoA. (S)-3-Hydroxytetradecanoyl-CoA + NAD+ <=> 3-Oxotetradecanoyl-CoA + NADH (R04739, EC 1.1.1.35). Catalysed by 3-hydroxyacyl-CoA dehydrogenase / enoyl-CoA hydratase / 3-hydroxybutyryl-CoA epimerase: fadB.
Step 8: 3-Oxotetradecanoyl-CoA <=> Lauroyl-CoA + Acetyl-CoA. Lauroyl-CoA + Acetyl-CoA <=> CoA + 3-Oxotetradecanoyl-CoA (R03858, EC 2.3.1.16). Catalysed by acetyl-CoA acyltransferase: fadA.
Step 9: Lauroyl-CoA <=> 2-trans-Dodecenoyl-CoA. Reaction R03857. No gene is listed for this step.
Step 10: 2-trans-Dodecenoyl-CoA <=> (S)-3-Hydroxydodecanoyl-CoA. (S)-3-Hydroxydodecanoyl-CoA <=> 2-trans-Dodecenoyl-CoA + H2O (R04170, EC 4.2.1.17). Catalysed by 3-hydroxyacyl-CoA dehydrogenase / enoyl-CoA hydratase / 3-hydroxybutyryl-CoA epimerase: fadB.
Step 11: (S)-3-Hydroxydodecanoyl-CoA <=> 3-Oxododecanoyl-CoA. (S)-3-Hydroxydodecanoyl-CoA + NAD+ <=> 3-Oxododecanoyl-CoA + NADH + H+ (R04741, EC 1.1.1.35). Catalysed by 3-hydroxyacyl-CoA dehydrogenase / enoyl-CoA hydratase / 3-hydroxybutyryl-CoA epimerase: fadB.
Step 12: 3-Oxododecanoyl-CoA <=> Decanoyl-CoA + Acetyl-CoA. Decanoyl-CoA + Acetyl-CoA <=> CoA + 3-Oxododecanoyl-CoA (R04742, EC 2.3.1.16). Catalysed by acetyl-CoA acyltransferase: fadA.
Step 13: Decanoyl-CoA <=> trans-Dec-2-enoyl-CoA. Reaction R04754. No gene is listed for this step.
Step 14: trans-Dec-2-enoyl-CoA <=> (S)-Hydroxydecanoyl-CoA. (S)-Hydroxydecanoyl-CoA <=> trans-Dec-2-enoyl-CoA + H2O (R04744, EC 4.2.1.17). Catalysed by 3-hydroxyacyl-CoA dehydrogenase / enoyl-CoA hydratase / 3-hydroxybutyryl-CoA epimerase: fadB.
Step 15: (S)-Hydroxydecanoyl-CoA <=> 3-Oxodecanoyl-CoA. Reaction R04743. No gene is listed for this step.
Step 16: 3-Oxodecanoyl-CoA <=> Octanoyl-CoA + Acetyl-CoA. Octanoyl-CoA + Acetyl-CoA <=> CoA + 3-Oxodecanoyl-CoA (R03778, EC 2.3.1.16). Catalysed by acetyl-CoA acyltransferase: fadA.
Step 17: Octanoyl-CoA <=> trans-Oct-2-enoyl-CoA. Reaction R03777. No gene is listed for this step.
Step 18: trans-Oct-2-enoyl-CoA <=> (S)-3-Hydroxyoctanoyl-CoA. (S)-3-Hydroxyoctanoyl-CoA <=> trans-Oct-2-enoyl-CoA + H2O (R04746, EC 4.2.1.17). Catalysed by 3-hydroxyacyl-CoA dehydrogenase / enoyl-CoA hydratase / 3-hydroxybutyryl-CoA epimerase: fadB.
Step 19: (S)-3-Hydroxyoctanoyl-CoA <=> 3-Oxooctanoyl-CoA. (S)-3-Hydroxyoctanoyl-CoA + NAD+ <=> 3-Oxooctanoyl-CoA + NADH + H+ (R04745, EC 1.1.1.35). Catalysed by 3-hydroxyacyl-CoA dehydrogenase / enoyl-CoA hydratase / 3-hydroxybutyryl-CoA epimerase: fadB.
Step 20: 3-Oxooctanoyl-CoA <=> Hexanoyl-CoA + Acetyl-CoA. Hexanoyl-CoA + Acetyl-CoA <=> CoA + 3-Oxooctanoyl-CoA (R04747, EC 2.3.1.16). Catalysed by acetyl-CoA acyltransferase: fadA.
Step 21: Hexanoyl-CoA <=> trans-Hex-2-enoyl-CoA. Reaction R04751. No gene is listed for this step.
Step 22: trans-Hex-2-enoyl-CoA <=> (S)-Hydroxyhexanoyl-CoA. (S)-Hydroxyhexanoyl-CoA <=> trans-Hex-2-enoyl-CoA + H2O (R04749, EC 4.2.1.17). Catalysed by 3-hydroxyacyl-CoA dehydrogenase / enoyl-CoA hydratase / 3-hydroxybutyryl-CoA epimerase: fadB.
Step 23: (S)-Hydroxyhexanoyl-CoA <=> 3-Oxohexanoyl-CoA. (S)-Hydroxyhexanoyl-CoA + NAD+ <=> 3-Oxohexanoyl-CoA + NADH + H+ (R04748, EC 1.1.1.35). Catalysed by 3-hydroxyacyl-CoA dehydrogenase / enoyl-CoA hydratase / 3-hydroxybutyryl-CoA epimerase: fadB.
Step 24: 3-Oxohexanoyl-CoA <=> Butanoyl-CoA + Acetyl-CoA. Acetyl-CoA + Butanoyl-CoA <=> CoA + 3-Oxohexanoyl-CoA (R01177, EC 2.3.1.16, 2.3.1.9). Catalysed by acetyl-CoA C-acetyltransferase: wcw_1471; acetyl-CoA acyltransferase: fadA.
Step 25: Butanoyl-CoA <=> Crotonoyl-CoA. Reaction R01175. No gene is listed for this step.
Step 26: Crotonoyl-CoA <=> (S)-3-Hydroxybutanoyl-CoA. (S)-3-Hydroxybutanoyl-CoA <=> Crotonoyl-CoA + H2O (R03026, EC 4.2.1.150, 4.2.1.17). Catalysed by short-chain-enoyl-CoA hydratase: crt (wcw_1473); 3-hydroxyacyl-CoA dehydrogenase / enoyl-CoA hydratase / 3-hydroxybutyryl-CoA epimerase: fadB.
Step 27: (S)-3-Hydroxybutanoyl-CoA <=> Acetoacetyl-CoA. (S)-3-Hydroxybutanoyl-CoA + NAD+ <=> Acetoacetyl-CoA + NADH + H+ (R01975, EC 1.1.1.35). Catalysed by 3-hydroxyacyl-CoA dehydrogenase / enoyl-CoA hydratase / 3-hydroxybutyryl-CoA epimerase: fadB.
Step 28: Acetoacetyl-CoA <=> Acetyl-CoA. 2 Acetyl-CoA <=> CoA + Acetoacetyl-CoA (R00238, EC 2.3.1.16, 2.3.1.9). Catalysed by acetyl-CoA C-acetyltransferase: wcw_1471; acetyl-CoA acyltransferase: fadA.

## Tetrahydrofolate biosynthesis, GTP => THF (module M00126, partly present)
Step 1: GTP <=> Formamidopyrimidine nucleoside triphosphate. Reaction R00428 (folE), as in step 1 of module M00988.
Step 2: Formamidopyrimidine nucleoside triphosphate <=> 2,5-Diaminopyrimidine nucleoside triphosphate. Reaction R05046 (folE), as in step 2 of module M00988.
Step 3: 2,5-Diaminopyrimidine nucleoside triphosphate <=> 2,5-Diamino-6-(5'-triphosphoryl-3',4'-trihydroxy-2'-oxopentyl)-amino-4-oxopyrimidine. Reaction R05048 (folE), as in step 3 of module M00988.
Step 4: 2,5-Diamino-6-(5'-triphosphoryl-3',4'-trihydroxy-2'-oxopentyl)-amino-4-oxopyrimidine <=> 7,8-Dihydroneopterin 3'-triphosphate. Reaction R04639 (folE), as in step 4 of module M00988.
Step 5: 7,8-Dihydroneopterin 3'-triphosphate <=> Dihydroneopterin phosphate. 7,8-Dihydroneopterin 3'-triphosphate + H2O <=> Dihydroneopterin phosphate + Diphosphate (R04638, EC 3.6.1.67). Catalysed by dihydroneopterin triphosphate diphosphatase: wcw_0563.
Step 6: Dihydroneopterin phosphate <=> 7,8-Dihydroneopterin. Reaction R04621. No gene is listed for this step.
Step 7: 7,8-Dihydroneopterin <=> 6-(Hydroxymethyl)-7,8-dihydropterin. 7,8-Dihydroneopterin <=> Glycolaldehyde + 6-(Hydroxymethyl)-7,8-dihydropterin (R03504, EC 4.1.2.25). Catalysed by 7,8-dihydroneopterin aldolase/epimerase/oxygenase: folB (wcw_0637).
Step 8: 6-(Hydroxymethyl)-7,8-dihydropterin <=> 6-Hydroxymethyl-7,8-dihydropterin diphosphate. ATP + 6-(Hydroxymethyl)-7,8-dihydropterin <=> AMP + 6-Hydroxymethyl-7,8-dihydropterin diphosphate (R03503, EC 2.7.6.3). Catalysed by 2-amino-4-hydroxy-6-hydroxymethyldihydropteridine diphosphokinase: folK (wcw_1551).
Step 9: From the product of step 7: 6-(Hydroxymethyl)-7,8-dihydropterin <=> Dihydropteroate. 6-(Hydroxymethyl)-7,8-dihydropterin + 4-Aminobenzoate <=> Dihydropteroate + H2O (R03066, EC 2.5.1.15). Catalysed by dihydropteroate synthase: folP (wcw_0784).
Step 10: From the product of step 8: 6-Hydroxymethyl-7,8-dihydropterin diphosphate <=> Dihydropteroate. 6-Hydroxymethyl-7,8-dihydropterin diphosphate + 4-Aminobenzoate <=> Diphosphate + Dihydropteroate (R03067, EC 2.5.1.15). Catalysed by dihydropteroate synthase: folP.
Step 11: Dihydropteroate <=> Dihydrofolate. ATP + Dihydropteroate + L-Glutamate <=> ADP + Orthophosphate + Dihydrofolate (R02237, EC 6.3.2.12, 6.3.2.17). Catalysed by dihydrofolate synthase / folylpolyglutamate synthase: folC (wcw_0791).
Step 12: Dihydrofolate <=> Tetrahydrofolate. Reaction R00936 or R00939. No gene is listed for this step.

## Reductive pentose phosphate cycle (Calvin cycle) (module M00165, partly present)
Step 1: CO2 + D-Ribulose 1,5-bisphosphate <=> 3-Phospho-D-glycerate. Reaction R00024. No gene is listed for this step.
Step 2: 3-Phospho-D-glycerate <=> 3-Phospho-D-glyceroyl phosphate. Reaction R01512 (pgk), as in step 3 of module M00002.
Step 3: 3-Phospho-D-glyceroyl phosphate <=> D-Glyceraldehyde 3-phosphate. Reaction R01061 (gapA), as in step 2 of module M00002.
Step 4: D-Glyceraldehyde 3-phosphate <=> Glycerone phosphate. Reaction R01015 (tpiA), as in step 1 of module M00002.
Step 5: D-Glyceraldehyde 3-phosphate + Glycerone phosphate <=> D-Fructose 1,6-bisphosphate. D-Fructose 1,6-bisphosphate <=> Glycerone phosphate + D-Glyceraldehyde 3-phosphate (R01068, EC 4.1.2.13). Catalysed by fructose-bisphosphate aldolase, class I: fbaB (wcw_0650).
Step 6: D-Fructose 1,6-bisphosphate <=> D-Fructose 6-phosphate. Reaction R00762. No gene is listed for this step.
Step 7: D-Fructose 6-phosphate + D-Glyceraldehyde 3-phosphate <=> D-Erythrose 4-phosphate + D-Xylulose 5-phosphate. Reaction R01067 (tkt), as in step 8 of module M00004.
Step 8: D-Erythrose 4-phosphate + Glycerone phosphate <=> Sedoheptulose 1,7-bisphosphate. Sedoheptulose 1,7-bisphosphate <=> Glycerone phosphate + D-Erythrose 4-phosphate (R01829, EC 4.1.2.13). Catalysed by fructose-bisphosphate aldolase, class I: fbaB.
Step 9: From the product of step 7: D-Erythrose 4-phosphate + D-Fructose 6-phosphate <=> Sedoheptulose 7-phosphate + D-Glyceraldehyde 3-phosphate. Reaction R08575 (tal), as in step 7 of module M00004.
Step 10: From the product of step 8: Sedoheptulose 1,7-bisphosphate <=> Sedoheptulose 7-phosphate. Reaction R01845. No gene is listed for this step.
Step 11: Sedoheptulose 7-phosphate + D-Glyceraldehyde 3-phosphate <=> D-Ribose 5-phosphate + D-Xylulose 5-phosphate. Reaction R01641 (tkt), as in step 6 of module M00004.
Step 12: D-Ribose 5-phosphate <=> D-Ribulose 5-phosphate. Reaction R01056 (rpiA), as in step 5 of module M00004.
Step 13: From the product of step 11: D-Xylulose 5-phosphate <=> D-Ribulose 5-phosphate. Reaction R01529 (rpe), as in step 4 of module M00004.
Step 14: D-Ribulose 5-phosphate <=> D-Ribulose 1,5-bisphosphate. Reaction R01523. No gene is listed for this step.

## Heme biosynthesis, plants and bacteria, glutamate => heme (module M00121, partly present)
Step 1: L-Glutamate <=> L-Glutamyl-tRNA(Glu). tRNA(Glu) + L-Glutamate + ATP <=> L-Glutamyl-tRNA(Glu) + Diphosphate + AMP (R05578, EC 6.1.1.17). Catalysed by glutamyl-tRNA synthetase: gltX (wcw_1685).
Step 2: L-Glutamyl-tRNA(Glu) <=> (S)-4-Amino-5-oxopentanoate. L-Glutamyl-tRNA(Glu) + NADPH + H+ <=> (S)-4-Amino-5-oxopentanoate + tRNA(Glu) + NADP+ (R04109, EC 1.2.1.70). Catalysed by glutamyl-tRNA reductase: hemA (wcw_1564).
Step 3: (S)-4-Amino-5-oxopentanoate <=> 5-Aminolevulinate. 5-Aminolevulinate <=> (S)-4-Amino-5-oxopentanoate (R02272, EC 5.4.3.8). Catalysed by glutamate-1-semialdehyde 2,1-aminomutase: hemL (wcw_1214).
Step 4: 5-Aminolevulinate <=> Porphobilinogen. 2 5-Aminolevulinate <=> Porphobilinogen + 2 H2O (R00036, EC 4.2.1.24). Catalysed by porphobilinogen synthase: hemB (wcw_0038).
Step 5: Porphobilinogen <=> Hydroxymethylbilane. 4 Porphobilinogen + H2O <=> Hydroxymethylbilane + 4 Ammonia (R00084, EC 2.5.1.61). Catalysed by hydroxymethylbilane synthase: hemCD (wcw_0250).
Step 6: Hydroxymethylbilane <=> Uroporphyrinogen III. Reaction R03165. No gene is listed for this step.
Step 7: Uroporphyrinogen III <=> Coproporphyrinogen III. Uroporphyrinogen III <=> Coproporphyrinogen III + 4 CO2 (R03197, EC 4.1.1.37). Catalysed by uroporphyrinogen decarboxylase: hemE (wcw_0240).
Step 8: Coproporphyrinogen III <=> Protoporphyrinogen IX. Coproporphyrinogen III + Oxygen <=> Protoporphyrinogen IX + 2 CO2 + 2 H2O (R03220, EC 1.3.3.3). Catalysed by coproporphyrinogen III oxidase: hemF (wcw_1767).
Step 9: Protoporphyrinogen IX <=> Protoporphyrin. Protoporphyrinogen IX + 3 Oxygen <=> Protoporphyrin + 3 Hydrogen peroxide (R03222, EC 1.3.3.4). Catalysed by protoporphyrinogen/coproporphyrinogen III oxidase: hemY (wcw_0241).
Step 10: Protoporphyrin <=> Heme. Protoporphyrin + Fe2+ <=> Heme + 2 H+ (R00310, EC 4.98.1.1). Catalysed by protoporphyrin/coproporphyrin ferrochelatase: hemH (wcw_1455).

## Riboflavin biosynthesis, plants and bacteria, GTP => riboflavin/FMN/FAD (module M00125, partly present)
Step 1: GTP <=> 2,5-Diamino-6-(5-phospho-D-ribosylamino)pyrimidin-4(3H)-one. GTP + 4 H2O <=> Formate + 2,5-Diamino-6-(5-phospho-D-ribosylamino)pyrimidin-4(3H)-one + 2 Orthophosphate (R00425, EC 3.5.4.25). Catalysed by 3,4-dihydroxy 2-butanone 4-phosphate synthase / GTP cyclohydrolase II: ribA (wcw_1085).
Step 2: 2,5-Diamino-6-(5-phospho-D-ribosylamino)pyrimidin-4(3H)-one <=> 5-Amino-6-(5'-phosphoribosylamino)uracil. 2,5-Diamino-6-(5-phospho-D-ribosylamino)pyrimidin-4(3H)-one + H2O <=> 5-Amino-6-(5'-phosphoribosylamino)uracil + Ammonia (R03459, EC 3.5.4.26). Catalysed by diaminohydroxyphosphoribosylaminopyrimidine deaminase / 5-amino-6-(5-phosphoribosylamino)uracil reductase: ribD (wcw_1063).
Step 3: 5-Amino-6-(5'-phosphoribosylamino)uracil <=> 5-Amino-6-(5'-phospho-D-ribitylamino)uracil. 5-Amino-6-(5'-phospho-D-ribitylamino)uracil + NADP+ <=> 5-Amino-6-(5'-phosphoribosylamino)uracil + NADPH + H+ (R03458, EC 1.1.1.193). Catalysed by diaminohydroxyphosphoribosylaminopyrimidine deaminase / 5-amino-6-(5-phosphoribosylamino)uracil reductase: ribD.
Step 4: 5-Amino-6-(5'-phospho-D-ribitylamino)uracil <=> 5-Amino-6-(1-D-ribitylamino)uracil. Reaction R07280. No gene is listed for this step.
Step 5: New starting compound: D-Ribulose 5-phosphate <=> L-3,4-Dihydroxybutan-2-one 4-phosphate. D-Ribulose 5-phosphate <=> L-3,4-Dihydroxybutan-2-one 4-phosphate + Formate (R07281, EC 4.1.99.12). Catalysed by 3,4-dihydroxy 2-butanone 4-phosphate synthase / GTP cyclohydrolase II: ribA.
Step 6: 5-Amino-6-(1-D-ribitylamino)uracil + L-3,4-Dihydroxybutan-2-one 4-phosphate <=> 6,7-Dimethyl-8-(D-ribityl)lumazine. 5-Amino-6-(1-D-ribitylamino)uracil + L-3,4-Dihydroxybutan-2-one 4-phosphate <=> 6,7-Dimethyl-8-(D-ribityl)lumazine + 2 H2O + Orthophosphate (R04457, EC 2.5.1.78). Catalysed by 6,7-dimethyl-8-ribityllumazine synthase: ribH (wcw_1084).
Step 7: 6,7-Dimethyl-8-(D-ribityl)lumazine <=> Riboflavin. 2 6,7-Dimethyl-8-(D-ribityl)lumazine <=> Riboflavin + 5-Amino-6-(1-D-ribitylamino)uracil (R00066, EC 2.5.1.9). Catalysed by riboflavin synthase: ribC (wcw_0731).
Step 8: Riboflavin <=> FMN. ATP + Riboflavin <=> ADP + FMN (R00549, EC 2.7.1.26). Catalysed by riboflavin kinase / FMN adenylyltransferase: ribF (wcw_0855).
Step 9: FMN <=> FAD. ATP + FMN <=> Diphosphate + FAD (R00161, EC 2.7.7.2). Catalysed by riboflavin kinase / FMN adenylyltransferase: ribF.

## Gluconeogenesis, oxaloacetate => fructose-6P (module M00003, partly present)
Step 1: Oxaloacetate <=> Phosphoenolpyruvate. GTP + Oxaloacetate <=> GDP + Phosphoenolpyruvate + CO2 (R00431, EC 4.1.1.32). Catalysed by phosphoenolpyruvate carboxykinase (GTP): pck (wcw_1593). Alternatively: ITP + Oxaloacetate <=> IDP + Phosphoenolpyruvate + CO2 (R00726, EC 4.1.1.32). Catalysed by phosphoenolpyruvate carboxykinase (GTP): pck.
Step 2: Phosphoenolpyruvate <=> 2-Phospho-D-glycerate. Reaction R00658 (eno), as in step 5 of module M00002.
Step 3: 2-Phospho-D-glycerate <=> 3-Phospho-D-glycerate. Reaction R01518 (pgmA), as in step 4 of module M00002.
Step 4: 3-Phospho-D-glycerate <=> 3-Phospho-D-glyceroyl phosphate. Reaction R01512 (pgk), as in step 3 of module M00002.
Step 5: 3-Phospho-D-glyceroyl phosphate <=> D-Glyceraldehyde 3-phosphate. Reaction R01061 (gapA), as in step 2 of module M00002.
Step 6: D-Glyceraldehyde 3-phosphate <=> Glycerone phosphate. Reaction R01015 (tpiA), as in step 1 of module M00002.
Step 7: Glycerone phosphate + D-Glyceraldehyde 3-phosphate <=> D-Fructose 1,6-bisphosphate. Reaction R01068 (fbaB), as in step 5 of module M00165.
Step 8: D-Fructose 1,6-bisphosphate <=> D-Fructose 6-phosphate. Reaction R00762. No gene is listed for this step.

## Menaquinone biosynthesis, chorismate (+ polyprenyl-PP) => menaquinol (module M00116, partly present)
Step 1: Chorismate <=> Isochorismate (R01717, EC 5.4.4.2). Catalysed by menaquinone-specific isochorismate synthase: menF (wcw_1016).
Step 2: Isochorismate <=> 2-Succinyl-5-enolpyruvyl-6-hydroxy-3-cyclohexene-1-carboxylate. Isochorismate + 2-Oxoglutarate <=> 2-Succinyl-5-enolpyruvyl-6-hydroxy-3-cyclohexene-1-carboxylate + CO2 (R08165, EC 2.2.1.9). Catalysed by 2-succinyl-5-enolpyruvyl-6-hydroxy-3-cyclohexene-1-carboxylate synthase: menD3 (wcw_1025).
Step 3: 2-Succinyl-5-enolpyruvyl-6-hydroxy-3-cyclohexene-1-carboxylate <=> (1R,6R)-6-Hydroxy-2-succinylcyclohexa-2,4-diene-1-carboxylate. 2-Succinyl-5-enolpyruvyl-6-hydroxy-3-cyclohexene-1-carboxylate <=> (1R,6R)-6-Hydroxy-2-succinylcyclohexa-2,4-diene-1-carboxylate + Pyruvate (R08166, EC 4.2.99.20). Catalysed by 2-succinyl-6-hydroxy-2,4-cyclohexadiene-1-carboxylate synthase: wcw_1199.
Step 4: (1R,6R)-6-Hydroxy-2-succinylcyclohexa-2,4-diene-1-carboxylate <=> 2-Succinylbenzoate. Reaction R04031. No gene is listed for this step.
Step 5: 2-Succinylbenzoate <=> 2-Succinylbenzoyl-CoA. ATP + 2-Succinylbenzoate + CoA <=> AMP + Diphosphate + 2-Succinylbenzoyl-CoA (R04030, EC 6.2.1.26). Catalysed by o-succinylbenzoate---CoA ligase: menE (wcw_1030).
Step 6: 2-Succinylbenzoyl-CoA <=> 1,4-Dihydroxy-2-naphthoyl-CoA. 2-Succinylbenzoyl-CoA <=> 1,4-Dihydroxy-2-naphthoyl-CoA + H2O (R07263, EC 4.1.3.36). Catalysed by naphthoate synthase: menB (wcw_1027).
Step 7: 1,4-Dihydroxy-2-naphthoyl-CoA <=> 1,4-Dihydroxy-2-naphthoate. 1,4-Dihydroxy-2-naphthoyl-CoA + H2O <=> 1,4-Dihydroxy-2-naphthoate + CoA (R07262, EC 3.1.2.28). Catalysed by 1,4-dihydroxy-2-naphthoyl-CoA hydrolase: wcw_0460; 1,4-dihydroxy-2-naphthoyl-CoA hydrolase: wcw_0197.
Step 8: 1,4-Dihydroxy-2-naphthoate + all-trans-Polyprenyl diphosphate <=> Demethylmenaquinol. all-trans-Polyprenyl diphosphate + 1,4-Dihydroxy-2-naphthoate <=> Demethylmenaquinol + Diphosphate + CO2 (R10757, EC 2.5.1.74). Catalysed by 1,4-dihydroxy-2-naphthoate polyprenyltransferase: menA (wcw_1028).
Step 9: Demethylmenaquinol <=> Menaquinol. Demethylmenaquinol + S-Adenosyl-L-methionine <=> Menaquinol + S-Adenosyl-L-homocysteine (R09736, EC 2.1.1.163). Catalysed by demethylmenaquinone methyltransferase / 2-methoxy-6-polyprenyl-1,4-benzoquinol methylase: menG (wcw_1033).

## Pimeloyl-ACP biosynthesis, BioC-BioH pathway, malonyl-ACP => pimeloyl-ACP (module M00572, partly present)
Step 1: Malonyl-[acyl-carrier protein] <=> Malonyl-[acp] methyl ester. Reaction R09543. No gene is listed for this step.
Step 2: Malonyl-[acp] methyl ester <=> 3-Ketoglutaryl-[acp] methyl ester. Malonyl-[acp] methyl ester + Malonyl-[acyl-carrier protein] <=> 3-Ketoglutaryl-[acp] methyl ester + CO2 + Acyl-carrier protein (R10115, EC 2.3.1.179). Catalysed by 3-oxoacyl-[acyl-carrier-protein] synthase II: fabF.
Step 3: 3-Ketoglutaryl-[acp] methyl ester <=> 3-Hydroxyglutaryl-[acp] methyl ester. 3-Ketoglutaryl-[acp] methyl ester + NADPH + H+ <=> 3-Hydroxyglutaryl-[acp] methyl ester + NADP+ (R10116, EC 1.1.1.100). Catalysed by 3-oxoacyl-[acyl-carrier protein] reductase: wcw_0639, fabG.
Step 4: 3-Hydroxyglutaryl-[acp] methyl ester <=> Enoylglutaryl-[acp] methyl ester. 3-Hydroxyglutaryl-[acp] methyl ester <=> Enoylglutaryl-[acp] methyl ester + H2O (R10117, EC 4.2.1.59). Catalysed by 3-hydroxyacyl-[acyl-carrier-protein] dehydratase: fabZ.
Step 5: Enoylglutaryl-[acp] methyl ester <=> Glutaryl-[acp] methyl ester. Enoylglutaryl-[acp] methyl ester + NADPH + H+ <=> Glutaryl-[acp] methyl ester + NADP+ (R10118, EC 1.3.1.10). Catalysed by enoyl-[acyl-carrier protein] reductase I: fabI.
Step 6: Glutaryl-[acp] methyl ester <=> 3-Ketopimeloyl-[acp] methyl ester. Glutaryl-[acp] methyl ester + Malonyl-[acyl-carrier protein] <=> 3-Ketopimeloyl-[acp] methyl ester + CO2 + Acyl-carrier protein (R10119, EC 2.3.1.179). Catalysed by 3-oxoacyl-[acyl-carrier-protein] synthase II: fabF.
Step 7: 3-Ketopimeloyl-[acp] methyl ester <=> 3-Hydroxypimeloyl-[acp] methyl ester. 3-Ketopimeloyl-[acp] methyl ester + NADPH + H+ <=> 3-Hydroxypimeloyl-[acp] methyl ester + NADP+ (R10120, EC 1.1.1.100). Catalysed by 3-oxoacyl-[acyl-carrier protein] reductase: wcw_0639, fabG.
Step 8: 3-Hydroxypimeloyl-[acp] methyl ester <=> Enoylpimeloyl-[acp] methyl ester. 3-Hydroxypimeloyl-[acp] methyl ester <=> Enoylpimeloyl-[acp] methyl ester + H2O (R10121, EC 4.2.1.59). Catalysed by 3-hydroxyacyl-[acyl-carrier-protein] dehydratase: fabZ.
Step 9: Enoylpimeloyl-[acp] methyl ester <=> Pimeloyl-[acyl-carrier protein] methyl ester. Enoylpimeloyl-[acp] methyl ester + NADPH + H+ <=> Pimeloyl-[acyl-carrier protein] methyl ester + NADP+ (R10122, EC 1.3.1.10). Catalysed by enoyl-[acyl-carrier protein] reductase I: fabI.
Step 10: Pimeloyl-[acyl-carrier protein] methyl ester <=> Pimeloyl-[acyl-carrier protein]. Reaction R09725. No gene is listed for this step.

## Lysine biosynthesis, DAP aminotransferase pathway, aspartate => lysine (module M00527, partly present)
Step 1: L-Aspartate <=> 4-Phospho-L-aspartate. ATP + L-Aspartate <=> ADP + 4-Phospho-L-aspartate (R00480, EC 2.7.2.4). Catalysed by aspartate kinase: lysC (wcw_0862).
Step 2: 4-Phospho-L-aspartate <=> L-Aspartate 4-semialdehyde. L-Aspartate 4-semialdehyde + Orthophosphate + NADP+ <=> 4-Phospho-L-aspartate + NADPH + H+ (R02291, EC 1.2.1.11). Catalysed by aspartate-semialdehyde dehydrogenase: asd (wcw_0973).
Step 3: L-Aspartate 4-semialdehyde <=> (2S,4S)-4-Hydroxy-2,3,4,5-tetrahydrodipicolinate. L-Aspartate 4-semialdehyde + Pyruvate <=> (2S,4S)-4-Hydroxy-2,3,4,5-tetrahydrodipicolinate + H2O (R10147, EC 4.3.3.7). Catalysed by 4-hydroxy-tetrahydrodipicolinate synthase: dapA (wcw_0765).
Step 4: (2S,4S)-4-Hydroxy-2,3,4,5-tetrahydrodipicolinate <=> 2,3,4,5-Tetrahydrodipicolinate. 2,3,4,5-Tetrahydrodipicolinate + NAD+ + H2O <=> (2S,4S)-4-Hydroxy-2,3,4,5-tetrahydrodipicolinate + NADH + H+ (R04198, EC 1.17.1.8). Catalysed by 4-hydroxy-tetrahydrodipicolinate reductase: dapB (wcw_0766). Alternatively: 2,3,4,5-Tetrahydrodipicolinate + NADP+ + H2O <=> (2S,4S)-4-Hydroxy-2,3,4,5-tetrahydrodipicolinate + NADPH + H+ (R04199, EC 1.17.1.8). Catalysed by 4-hydroxy-tetrahydrodipicolinate reductase: dapB.
Step 5: 2,3,4,5-Tetrahydrodipicolinate <=> LL-2,6-Diaminoheptanedioate. LL-2,6-Diaminoheptanedioate + 2-Oxoglutarate <=> 2,3,4,5-Tetrahydrodipicolinate + L-Glutamate + H2O (R07613, EC 2.6.1.83). Catalysed by LL-diaminopimelate aminotransferase: aspC3 (wcw_0764).
Step 6: LL-2,6-Diaminoheptanedioate <=> meso-2,6-Diaminoheptanedioate (R02735, EC 5.1.1.7). Catalysed by diaminopimelate epimerase: dapF (wcw_1459).
Step 7: meso-2,6-Diaminoheptanedioate <=> L-Lysine. Reaction R00451. No gene is listed for this step.

## KDO2-lipid A biosynthesis, Raetz pathway, LpxL-LpxM type (module M00060, partly present)
Step 1: UDP-N-acetyl-alpha-D-glucosamine <=> UDP-3-O-(3-hydroxytetradecanoyl)-N-acetylglucosamine. (3R)-3-Hydroxytetradecanoyl-[acyl-carrier protein] + UDP-N-acetyl-alpha-D-glucosamine <=> Acyl-carrier protein + UDP-3-O-(3-hydroxytetradecanoyl)-N-acetylglucosamine (R04567, EC 2.3.1.129). Catalysed by UDP-N-acetylglucosamine acyltransferase: lpxA (wcw_1508).
Step 2: UDP-3-O-(3-hydroxytetradecanoyl)-N-acetylglucosamine <=> UDP-3-O-(3-hydroxytetradecanoyl)-D-glucosamine. UDP-3-O-(3-hydroxytetradecanoyl)-N-acetylglucosamine + H2O <=> UDP-3-O-(3-hydroxytetradecanoyl)-D-glucosamine + Acetate (R04587, EC 3.5.1.108). Catalysed by UDP-3-O-[3-hydroxymyristoyl] N-acetylglucosamine deacetylase: lpxC (wcw_1510).
Step 3: UDP-3-O-(3-hydroxytetradecanoyl)-D-glucosamine <=> UDP-2,3-bis(3-hydroxytetradecanoyl)glucosamine. UDP-3-O-(3-hydroxytetradecanoyl)-D-glucosamine + (3R)-3-Hydroxytetradecanoyl-[acyl-carrier protein] <=> UDP-2,3-bis(3-hydroxytetradecanoyl)glucosamine + Acyl-carrier protein (R04550, EC 2.3.1.191). Catalysed by UDP-3-O-[3-hydroxymyristoyl] glucosamine N-acyltransferase: lpxD (wcw_1193).
Step 4: UDP-2,3-bis(3-hydroxytetradecanoyl)glucosamine <=> Lipid X. Reaction R04549. No gene is listed for this step.
Step 5: UDP-2,3-bis(3-hydroxytetradecanoyl)glucosamine + Lipid X <=> Lipid A disaccharide. UDP-2,3-bis(3-hydroxytetradecanoyl)glucosamine + Lipid X <=> UDP + Lipid A disaccharide (R04606, EC 2.4.1.182). Catalysed by lipid-A-disaccharide synthase: lpxB (wcw_0410).
Step 6: Lipid A disaccharide <=> 2,3,2'3'-Tetrakis(3-hydroxytetradecanoyl)-D-glucosaminyl-1,6-beta-D-glucosamine 1,4'-bisphosphate. ATP + Lipid A disaccharide <=> ADP + 2,3,2'3'-Tetrakis(3-hydroxytetradecanoyl)-D-glucosaminyl-1,6-beta-D-glucosamine 1,4'-bisphosphate (R04657, EC 2.7.1.130). Catalysed by tetraacyldisaccharide 4'-kinase: lpxK (wcw_1732).
Step 7: 2,3,2'3'-Tetrakis(3-hydroxytetradecanoyl)-D-glucosaminyl-1,6-beta-D-glucosamine 1,4'-bisphosphate <=> 3-Deoxy-D-manno-octulosonyl-lipid IV(A). 2,3,2'3'-Tetrakis(3-hydroxytetradecanoyl)-D-glucosaminyl-1,6-beta-D-glucosamine 1,4'-bisphosphate + CMP-3-deoxy-D-manno-octulosonate <=> 3-Deoxy-D-manno-octulosonyl-lipid IV(A) + CMP (R04658, EC 2.4.99.12). Catalysed by 3-deoxy-D-manno-octulosonic-acid transferase: gseA (wcw_1074).
Step 8: 3-Deoxy-D-manno-octulosonyl-lipid IV(A) <=> KDO2-lipid IVA. 3-Deoxy-D-manno-octulosonyl-lipid IV(A) + CMP-3-deoxy-D-manno-octulosonate <=> KDO2-lipid IVA + CMP (R05074, EC 2.4.99.13). Catalysed by 3-deoxy-D-manno-octulosonic-acid transferase: gseA.
Step 9: KDO2-lipid IVA <=> Lauroyl-KDO2-lipid IV(A). Reaction R05146. No gene is listed for this step.
Step 10: Lauroyl-KDO2-lipid IV(A) <=> KDO2-lipid A. Reaction R05075. No gene is listed for this step.

## Heme biosynthesis, bacteria, glutamyl-tRNA => coproporphyrin III => heme (module M00926, partly present)
Step 1: L-Glutamyl-tRNA(Glu) <=> (S)-4-Amino-5-oxopentanoate. Reaction R04109 (hemA), as in step 2 of module M00121.
Step 2: (S)-4-Amino-5-oxopentanoate <=> 5-Aminolevulinate. Reaction R02272 (hemL), as in step 3 of module M00121.
Step 3: 5-Aminolevulinate <=> Porphobilinogen. Reaction R00036 (hemB), as in step 4 of module M00121.
Step 4: Porphobilinogen <=> Hydroxymethylbilane. Reaction R00084 (hemCD), as in step 5 of module M00121.
Step 5: Hydroxymethylbilane <=> Uroporphyrinogen III. Reaction R03165. No gene is listed for this step.
Step 6: Uroporphyrinogen III <=> Coproporphyrinogen III. Reaction R03197 (hemE), as in step 7 of module M00121.
Step 7: Coproporphyrinogen III <=> Coproporphyrin III. Coproporphyrinogen III + 3 Oxygen <=> Coproporphyrin III + 3 Hydrogen peroxide (R04178, EC 1.3.3.15). Catalysed by protoporphyrinogen/coproporphyrinogen III oxidase: hemY.
Step 8: Coproporphyrin III <=> Fe-coproporphyrin III. Fe-coproporphyrin III + 2 H+ <=> Coproporphyrin III + Fe2+ (R11329, EC 4.99.1.9). Catalysed by protoporphyrin/coproporphyrin ferrochelatase: hemH.
Step 9: Fe-coproporphyrin III <=> Heme. Reaction R11522. No gene is listed for this step.

## C5 isoprenoid biosynthesis, mevalonate pathway (module M00095, partly present)
Step 1: Acetyl-CoA <=> Acetoacetyl-CoA. Reaction R00238 (wcw_1471, fadA), as in step 28 of module M00087.
Step 2: Acetoacetyl-CoA + Acetyl-CoA <=> (S)-3-Hydroxy-3-methylglutaryl-CoA. (S)-3-Hydroxy-3-methylglutaryl-CoA + CoA <=> Acetyl-CoA + H2O + Acetoacetyl-CoA (R01978, EC 2.3.3.10). Catalysed by hydroxymethylglutaryl-CoA synthase: wcw_1115.
Step 3: (S)-3-Hydroxy-3-methylglutaryl-CoA <=> (R)-Mevalonate. Reaction R02082. No gene is listed for this step.
Step 4: (R)-Mevalonate <=> (R)-5-Phosphomevalonate. ATP + (R)-Mevalonate <=> ADP + (R)-5-Phosphomevalonate (R02245, EC 2.7.1.36). Catalysed by mevalonate kinase: wcw_1120.
Step 5: (R)-5-Phosphomevalonate <=> (R)-5-Diphosphomevalonate. ATP + (R)-5-Phosphomevalonate <=> ADP + (R)-5-Diphosphomevalonate (R03245, EC 2.7.4.2). Catalysed by phosphomevalonate kinase: mvaK2 (wcw_1119).
Step 6: (R)-5-Diphosphomevalonate <=> Isopentenyl diphosphate. ATP + (R)-5-Diphosphomevalonate <=> ADP + Orthophosphate + Isopentenyl diphosphate + CO2 (R01121, EC 4.1.1.33). Catalysed by diphosphomevalonate decarboxylase: wcw_1118.
Step 7: Isopentenyl diphosphate <=> Dimethylallyl diphosphate (R01123, EC 5.3.3.2). Catalysed by isopentenyl-diphosphate Delta-isomerase: fni (wcw_1116).

## Pyrimidine deoxyribonucleotide biosynthesis, UDP => dTTP (module M00938, partly present)
Step 1: UDP <=> dUDP. Reaction R02018 (nrdA, nrdB), as in step 7 of module M00053.
